A KEGG organism pathway
Organism: Pseudomonas aeruginosa PAO1-VE2 (Prokaryotes > Bacteria > other Gammaproteobacteria > Pseudomonas)
Genes are placed on KEGG's reference pathway by orthology. The organism may not use every step.

[Reaction sequence 1]
Step 1: Acetyl-CoA + Oxaloacetate <=> Citrate. Citrate + CoA <=> Acetyl-CoA + H2O + Oxaloacetate (R00351, EC 2.3.3.1, 2.3.3.5). Catalysed by citrate synthase: gltA (N296_1625); 2-methylcitrate synthase: N296_822.
Step 2: Citrate => Isocitrate. Citrate <=> cis-Aconitate + H2O (R01325, EC 4.2.1.3). Catalysed by aconitate hydratase 2 / 2-methylisocitrate dehydratase: acnB (N296_1835); aconitate hydratase A / 2-methylisocitrate dehydratase: acnA (N296_1606). Then: Isocitrate <=> cis-Aconitate + H2O (R01900, EC 4.2.1.3). Catalysed by aconitate hydratase 2 / 2-methylisocitrate dehydratase: acnB; aconitate hydratase A / 2-methylisocitrate dehydratase: acnA. Alternatively: Citrate <=> Isocitrate (R01324, EC 4.2.1.3). Catalysed by aconitate hydratase 2 / 2-methylisocitrate dehydratase: acnB; aconitate hydratase A / 2-methylisocitrate dehydratase: acnA.
Step 3: Isocitrate => 2-Oxoglutarate. Isocitrate + NADP+ <=> Oxalosuccinate + NADPH + H+ (R01899, EC 1.1.1.42). Catalysed by isocitrate dehydrogenase: icd (N296_2703), N296_2704. Then: Oxalosuccinate <=> 2-Oxoglutarate + CO2 (R00268, EC 1.1.1.42). Catalysed by isocitrate dehydrogenase: icd, N296_2704. Alternatively: Isocitrate + NADP+ <=> 2-Oxoglutarate + CO2 + NADPH + H+ (R00267, EC 1.1.1.42). Catalysed by isocitrate dehydrogenase: icd, N296_2704.
Step 4: 2-Oxoglutarate + Enzyme N6-(lipoyl)lysine => [Dihydrolipoyllysine-residue succinyltransferase] S-succinyldihydrolipoyllysine. 2-Oxoglutarate + Thiamin diphosphate <=> 3-Carboxy-1-hydroxypropyl-ThPP + CO2 (R00621, EC 1.2.4.2). Catalysed by 2-oxoglutarate dehydrogenase E1 component: sucA (N296_1630). Then: 3-Carboxy-1-hydroxypropyl-ThPP + Enzyme N6-(lipoyl)lysine <=> [Dihydrolipoyllysine-residue succinyltransferase] S-succinyldihydrolipoyllysine + Thiamin diphosphate (R03316, EC 1.2.4.2). Catalysed by 2-oxoglutarate dehydrogenase E1 component: sucA. Alternatively: 2-Oxoglutarate + Enzyme N6-(lipoyl)lysine <=> [Dihydrolipoyllysine-residue succinyltransferase] S-succinyldihydrolipoyllysine + CO2 (R01700, EC 1.2.4.2). Catalysed by 2-oxoglutarate dehydrogenase E1 component: sucA.
Step 5: [Dihydrolipoyllysine-residue succinyltransferase] S-succinyldihydrolipoyllysine => Succinyl-CoA + Enzyme N6-(dihydrolipoyl)lysine. Succinyl-CoA + Enzyme N6-(dihydrolipoyl)lysine <=> CoA + [Dihydrolipoyllysine-residue succinyltransferase] S-succinyldihydrolipoyllysine (R02570, EC 2.3.1.61). Catalysed by 2-oxoglutarate dehydrogenase E2 component (dihydrolipoamide succinyltransferase): sucB (N296_1631).
Step 6: Enzyme N6-(dihydrolipoyl)lysine => Enzyme N6-(lipoyl)lysine. Enzyme N6-(dihydrolipoyl)lysine + NAD+ <=> Enzyme N6-(lipoyl)lysine + NADH + H+ (R07618, EC 1.8.1.4). Catalysed by dihydrolipoyl dehydrogenase: lpdA (N296_1632), lpdA (N296_2323), lpdA (N296_4998).
Step 7: Succinyl-CoA <=> Succinate. ATP + Succinate + CoA <=> ADP + Orthophosphate + Succinyl-CoA (R00405, EC 6.2.1.5). Catalysed by succinyl-CoA synthetase alpha subunit: sucD (N296_1634); succinyl-CoA synthetase beta subunit: sucC (N296_1633). Alternatively: Succinyl-CoA + Acetate <=> Acetyl-CoA + Succinate (R10343, EC 2.8.3.18). Catalysed by succinyl-CoA:acetate CoA-transferase: N296_5633.
Step 8: Succinate <=> Fumarate. Quinone + Succinate <=> Hydroquinone + Fumarate (R02164, EC 1.3.5.1). Catalysed by succinate dehydrogenase flavoprotein subunit: sdhA (N296_1628); succinate dehydrogenase iron-sulfur subunit: N296_1629; succinate dehydrogenase cytochrome b subunit: sdhC (N296_1626); succinate dehydrogenase membrane anchor subunit: sdhD (N296_1627).
Step 9: Fumarate <=> (S)-Malate. (S)-Malate <=> Fumarate + H2O (R01082, EC 4.2.1.2). Catalysed by fumarate hydratase, class I: N296_4475; fumarate hydratase, class II: N296_4616, fumC (N296_881).
Step 10: (S)-Malate => Oxaloacetate. (S)-Malate + Quinone <=> Oxaloacetate + Hydroquinone (R00361, EC 1.1.5.4). Catalysed by malate dehydrogenase (quinone): mqo (N296_3575), mqo (N296_4795).

[Reaction sequence 2]
Step 1: Oxaloacetate + Propanoyl-CoA <=> 2-Methylcitrate. 2-Methylcitrate + CoA <=> Propanoyl-CoA + Oxaloacetate + H2O (R00931, EC 2.3.3.5). Catalysed by 2-methylcitrate synthase: N296_822.
Step 2: 2-Methylcitrate => 2-Methyl-trans-aconitate. 2-Methylcitrate <=> 2-Methyl-trans-aconitate + H2O (R11263, EC 4.2.1.117). Catalysed by 2-methylcitrate dehydratase (2-methyl-trans-aconitate forming): acnD (N296_821).
Step 3: 2-Methyl-trans-aconitate <=> (Z)-But-2-ene-1,2,3-tricarboxylate (R11264, EC 5.3.3.-). Catalysed by 2-methylaconitate isomerase: prpF (N296_820).
  Alternative to steps 2-3: 2-Methylcitrate => (Z)-But-2-ene-1,2,3-tricarboxylate. 2-Methylcitrate <=> (Z)-But-2-ene-1,2,3-tricarboxylate + H2O (R04424, EC 4.2.1.79). Catalysed by 2-methylcitrate dehydratase: prpD (N296_818).
Step 4: (Z)-But-2-ene-1,2,3-tricarboxylate <=> (2S,3R)-3-Hydroxybutane-1,2,3-tricarboxylate. (2S,3R)-3-Hydroxybutane-1,2,3-tricarboxylate <=> (Z)-But-2-ene-1,2,3-tricarboxylate + H2O (R04425, EC 4.2.1.99). Catalysed by aconitate hydratase 2 / 2-methylisocitrate dehydratase: acnB; aconitate hydratase A / 2-methylisocitrate dehydratase: acnA.
Step 5: (2S,3R)-3-Hydroxybutane-1,2,3-tricarboxylate <=> Succinate. (2S,3R)-3-Hydroxybutane-1,2,3-tricarboxylate <=> Pyruvate + Succinate (R00409, EC 4.1.3.30). Catalysed by isocitrate/methylisocitrate lyase: N296_2714; methylisocitrate lyase: prpB (N296_823).
Step 6: Succinate <=> Fumarate. Reaction R02164 (sdhA, N296_1629, sdhC, sdhD), as in step 8 of reaction sequence 1.
Step 7: Fumarate <=> (S)-Malate. Reaction R01082 (N296_4475, N296_4616, fumC), as in step 9 of reaction sequence 1.
Step 8: (S)-Malate => Oxaloacetate. Reaction R00361 (mqo), as in step 10 of reaction sequence 1.

[Reaction sequence 3]
Step 1: Glycerone phosphate <=> D-Glyceraldehyde 3-phosphate. D-Glyceraldehyde 3-phosphate <=> Glycerone phosphate (R01015, EC 5.3.1.1). Catalysed by triosephosphate isomerase (TIM): tpiA (N296_4913).
Step 2: D-Glyceraldehyde 3-phosphate <=> 3-Phospho-D-glyceroyl phosphate. D-Glyceraldehyde 3-phosphate + Orthophosphate + NAD+ <=> 3-Phospho-D-glyceroyl phosphate + NADH + H+ (R01061, EC 1.2.1.12). Catalysed by glyceraldehyde 3-phosphate dehydrogenase (phosphorylating): gap (N296_3107), gap (N296_3306).
Step 3: 3-Phospho-D-glyceroyl phosphate <=> 3-Phospho-D-glycerate. ATP + 3-Phospho-D-glycerate <=> ADP + 3-Phospho-D-glyceroyl phosphate (R01512, EC 2.7.2.3). Catalysed by phosphoglycerate kinase: pgk (N296_565).
Step 4: 3-Phospho-D-glycerate <=> 2-Phospho-D-glycerate. 2-Phospho-D-glycerate <=> 3-Phospho-D-glycerate (R01518, EC 5.4.2.12). Catalysed by 2,3-bisphosphoglycerate-independent phosphoglycerate mutase: gpmI (N296_5304).
Step 5: 2-Phospho-D-glycerate <=> Phosphoenolpyruvate. 2-Phospho-D-glycerate <=> Phosphoenolpyruvate + H2O (R00658, EC 4.2.1.11). Catalysed by enolase 1/2/3: eno (N296_3759).
Step 6: Phosphoenolpyruvate => Pyruvate. ATP + Pyruvate <=> ADP + Phosphoenolpyruvate (R00200, EC 2.7.1.40). Catalysed by pyruvate kinase: pyk (N296_1540), pyk (N296_4471).

[Reaction sequence 4]
Step 1: D-Fructose 6-phosphate + D-Glyceraldehyde 3-phosphate <=> D-Erythrose 4-phosphate + D-Xylulose 5-phosphate (R01067, EC 2.2.1.1). Catalysed by transketolase: tkt (N296_561).
Step 2: D-Erythrose 4-phosphate + D-Fructose 6-phosphate <=> Sedoheptulose 7-phosphate + D-Glyceraldehyde 3-phosphate. Sedoheptulose 7-phosphate + D-Glyceraldehyde 3-phosphate <=> D-Erythrose 4-phosphate + D-Fructose 6-phosphate (R08575, EC 2.2.1.2). Catalysed by transaldolase: tal (N296_2896).
Step 3: Sedoheptulose 7-phosphate + D-Glyceraldehyde 3-phosphate <=> D-Ribose 5-phosphate + D-Xylulose 5-phosphate (R01641, EC 2.2.1.1). Catalysed by transketolase: tkt.
Step 4: D-Xylulose 5-phosphate <=> D-Ribulose 5-phosphate. D-Ribulose 5-phosphate <=> D-Xylulose 5-phosphate (R01529, EC 5.1.3.1). Catalysed by ribulose-phosphate 3-epimerase: rpe (N296_622).
Step 5: D-Ribulose 5-phosphate <=> D-Ribose 5-phosphate. D-Ribose 5-phosphate <=> D-Ribulose 5-phosphate (R01056, EC 5.3.1.6). Catalysed by ribose 5-phosphate isomerase A: rpiA (N296_338).

[Reaction sequence 5]
Step 1: beta-D-Glucose 6-phosphate => D-Glucono-1,5-lactone 6-phosphate. beta-D-Glucose 6-phosphate + NADP+ <=> D-Glucono-1,5-lactone 6-phosphate + NADPH + H+ (R02736, EC 1.1.1.363, 1.1.1.49). Catalysed by glucose-6-phosphate 1-dehydrogenase: zwf (N296_3294), zwf (N296_5626).
Step 2: D-Glucono-1,5-lactone 6-phosphate => 6-Phospho-D-gluconate. D-Glucono-1,5-lactone 6-phosphate + H2O <=> 6-Phospho-D-gluconate (R02035, EC 3.1.1.31). Catalysed by 6-phosphogluconolactonase: pgl (N296_3293); 6-phosphogluconolactonase: N296_4336.
Step 3: 6-Phospho-D-gluconate => 2-Dehydro-3-deoxy-6-phospho-D-gluconate. 6-Phospho-D-gluconate <=> 2-Dehydro-3-deoxy-6-phospho-D-gluconate + H2O (R02036, EC 4.2.1.12). Catalysed by phosphogluconate dehydratase: edd (N296_3305).
Step 4: 2-Dehydro-3-deoxy-6-phospho-D-gluconate <=> D-Glyceraldehyde 3-phosphate + Pyruvate (R05605, EC 4.1.2.14). Catalysed by 2-dehydro-3-deoxyphosphogluconate aldolase / (4S)-4-hydroxy-2-oxoglutarate aldolase: eda (N296_3240), eda (N296_3292).

[Reaction sequence 6]
Step 1: Glycine + Lipoylprotein <=> [Protein]-S8-aminomethyldihydrolipoyllysine + CO2 (R03425, EC 1.4.4.2). Catalysed by glycine cleavage system P protein (glycine dehydrogenase): gcvP (N296_2518), gcvP (N296_5391).
Step 2: [Protein]-S8-aminomethyldihydrolipoyllysine + Tetrahydrofolate <=> Dihydrolipoylprotein + 5,10-Methylenetetrahydrofolate + Ammonia (R04125, EC 2.1.2.10). Catalysed by glycine cleavage system T protein (aminomethyltransferase): gcvT (N296_2515), gcvT (N296_5393).
Step 3: Dihydrolipoylprotein => Lipoylprotein. Dihydrolipoylprotein + NAD+ <=> Lipoylprotein + NADH + H+ (R03815, EC 1.8.1.4). Catalysed by dihydrolipoyl dehydrogenase: lpdA.
Step 4: From the substrate of step 2: Glycine + Tetrahydrofolate => Ammonia + 5,10-Methylenetetrahydrofolate. Glycine + Tetrahydrofolate + NAD+ <=> 5,10-Methylenetetrahydrofolate + Ammonia + CO2 + NADH + H+ (R01221, EC 1.4.1.27). Catalysed by glycine cleavage system P protein (glycine dehydrogenase): gcvP; dihydrolipoyl dehydrogenase: lpdA; glycine cleavage system T protein (aminomethyltransferase): gcvT; glycine cleavage system H protein: gcvH (N296_2519), N296_4962, gcvH (N296_5392).

[Reaction sequence 7]
Step 1: 3-Phospho-D-glycerate => 3-Phosphonooxypyruvate. 3-Phospho-D-glycerate + NAD+ <=> 3-Phosphonooxypyruvate + NADH + H+ (R01513, EC 1.1.1.95). Catalysed by D-3-phosphoglycerate dehydrogenase / 2-oxoglutarate reductase: N296_324.
Step 2: 3-Phosphonooxypyruvate => O-Phospho-L-serine. O-Phospho-L-serine + 2-Oxoglutarate <=> 3-Phosphonooxypyruvate + L-Glutamate (R04173, EC 2.6.1.52). Catalysed by phosphoserine aminotransferase: serC (N296_3278).
Step 3: O-Phospho-L-serine => L-Serine. O-Phospho-L-serine + H2O <=> L-Serine + Orthophosphate (R00582, EC 3.1.3.3). Catalysed by phosphoserine phosphatase: serB (N296_5132); phosphoserine / homoserine phosphotransferase: thrH (N296_1805).

[Reaction sequence 8]
Step 1: L-Serine => O-Acetyl-L-serine. L-Serine + Acetyl-CoA <=> O-Acetyl-L-serine + CoA (R00586, EC 2.3.1.30). Catalysed by serine O-acetyltransferase: N296_2170, cysE (N296_3941).
Step 2: O-Acetyl-L-serine + Hydrogen sulfide => L-Cysteine. O-Acetyl-L-serine + Hydrogen sulfide <=> L-Cysteine + Acetate (R00897, EC 2.5.1.47). Catalysed by cysteine synthase: N296_2169, cysK (N296_2791).

[Reaction sequence 9]
Step 1: Acetyl-CoA <=> Acetyl phosphate. Acetyl-CoA + Orthophosphate <=> CoA + Acetyl phosphate (R00230, EC 2.3.1.8). Catalysed by phosphate acetyltransferase: pta (N296_862).
Step 2: Acetyl phosphate <=> Acetate. ATP + Acetate <=> ADP + Acetyl phosphate (R00315, EC 2.7.2.1). Catalysed by acetate kinase: ackA (N296_863).

[Reaction sequence 10 (genes listed for only part of it)]
Step 1: CO2 + D-Ribulose 1,5-bisphosphate => 3-Phospho-D-glycerate. Reaction R00024. No gene is listed for this step.
Step 2: 3-Phospho-D-glycerate <=> 3-Phospho-D-glyceroyl phosphate. Reaction R01512 (pgk), as in step 3 of reaction sequence 3.
Step 3: 3-Phospho-D-glyceroyl phosphate <=> D-Glyceraldehyde 3-phosphate. Reaction R01061 (gap), as in step 2 of reaction sequence 3.
Step 4: D-Glyceraldehyde 3-phosphate <=> Glycerone phosphate. Reaction R01015 (tpiA), as in step 1 of reaction sequence 3.
Step 5: D-Glyceraldehyde 3-phosphate + Glycerone phosphate <=> D-Fructose 1,6-bisphosphate. D-Fructose 1,6-bisphosphate <=> Glycerone phosphate + D-Glyceraldehyde 3-phosphate (R01068, EC 4.1.2.13). Catalysed by fructose-bisphosphate aldolase, class II: fba (N296_568).
Step 6: D-Fructose 1,6-bisphosphate => D-Fructose 6-phosphate. D-Fructose 1,6-bisphosphate + H2O <=> D-Fructose 6-phosphate + Orthophosphate (R00762, EC 3.1.3.11). Catalysed by fructose-1,6-bisphosphatase I: N296_5283.
Step 7: D-Fructose 6-phosphate + D-Glyceraldehyde 3-phosphate <=> D-Erythrose 4-phosphate + D-Xylulose 5-phosphate. Reaction R01067 (tkt), as in step 1 of reaction sequence 4.
Step 8: D-Erythrose 4-phosphate + Glycerone phosphate => Sedoheptulose 1,7-bisphosphate. Sedoheptulose 1,7-bisphosphate <=> Glycerone phosphate + D-Erythrose 4-phosphate (R01829, EC 4.1.2.13). Catalysed by fructose-bisphosphate aldolase, class II: fba.
Step 9: From the product of step 7: D-Erythrose 4-phosphate + D-Fructose 6-phosphate <=> Sedoheptulose 7-phosphate + D-Glyceraldehyde 3-phosphate. Reaction R08575 (tal), as in step 2 of reaction sequence 4.
Step 10: From the product of step 8: Sedoheptulose 1,7-bisphosphate => Sedoheptulose 7-phosphate. Reaction R01845. No gene is listed for this step.
Step 11: Sedoheptulose 7-phosphate + D-Glyceraldehyde 3-phosphate <=> D-Ribose 5-phosphate + D-Xylulose 5-phosphate. Reaction R01641 (tkt), as in step 3 of reaction sequence 4.
Step 12: D-Ribose 5-phosphate <=> D-Ribulose 5-phosphate. Reaction R01056 (rpiA), as in step 5 of reaction sequence 4.
Step 13: From the product of step 11: D-Xylulose 5-phosphate <=> D-Ribulose 5-phosphate. Reaction R01529 (rpe), as in step 4 of reaction sequence 4.
Step 14: D-Ribulose 5-phosphate => D-Ribulose 1,5-bisphosphate. Reaction R01523. No gene is listed for this step.

[Reaction sequence 11 (genes listed for only part of it)]
Step 1: beta-D-Glucose 6-phosphate => D-Glucono-1,5-lactone 6-phosphate. Reaction R02736 (zwf), as in step 1 of reaction sequence 5. Alternatively: beta-D-Glucose 6-phosphate + NAD+ <=> D-Glucono-1,5-lactone 6-phosphate + NADH + H+ (R10907, EC 1.1.1.363). Catalysed by glucose-6-phosphate 1-dehydrogenase: zwf.
Step 2: D-Glucono-1,5-lactone 6-phosphate => 6-Phospho-D-gluconate. Reaction R02035 (pgl, N296_4336), as in step 2 of reaction sequence 5.
Step 3: 6-Phospho-D-gluconate => D-Ribulose 5-phosphate. Reaction R01528 or R10221. No gene is listed for this step.
Step 4: D-Ribulose 5-phosphate <=> D-Xylulose 5-phosphate. Reaction R01529 (rpe), as in step 4 of reaction sequence 4.
Step 5: From the product of step 3: D-Ribulose 5-phosphate <=> D-Ribose 5-phosphate. Reaction R01056 (rpiA), as in step 5 of reaction sequence 4.
Step 6: D-Ribose 5-phosphate + D-Xylulose 5-phosphate <=> Sedoheptulose 7-phosphate + D-Glyceraldehyde 3-phosphate. Reaction R01641 (tkt), as in step 3 of reaction sequence 4.
Step 7: Sedoheptulose 7-phosphate + D-Glyceraldehyde 3-phosphate <=> D-Erythrose 4-phosphate + D-Fructose 6-phosphate. Reaction R08575 (tal), as in step 2 of reaction sequence 4.
Step 8: D-Erythrose 4-phosphate + D-Xylulose 5-phosphate <=> D-Fructose 6-phosphate + D-Glyceraldehyde 3-phosphate. Reaction R01067 (tkt), as in step 1 of reaction sequence 4.
Step 9: D-Fructose 6-phosphate <=> alpha-D-Glucose 6-phosphate. alpha-D-Glucose 6-phosphate <=> D-Fructose 6-phosphate (R13199, EC 5.3.1.9). Catalysed by glucose-6-phosphate isomerase: N296_4896.
Step 10: alpha-D-Glucose 6-phosphate <=> beta-D-Glucose 6-phosphate (R02739, EC 5.3.1.9). Catalysed by glucose-6-phosphate isomerase: N296_4896.

[Reaction sequence 12 (genes listed for only part of it)]
Step 1: Glycine => L-Serine. 5,10-Methylenetetrahydrofolate + Glycine + H2O <=> Tetrahydrofolate + L-Serine (R00945, EC 2.1.2.1). Catalysed by glycine hydroxymethyltransferase: N296_2517, glyA2 (N296_4754), N296_5601.
Step 2: L-Serine => Hydroxypyruvate. Reaction R00588. No gene is listed for this step.
Step 3: Hydroxypyruvate => D-Glycerate. D-Glycerate + NAD+ <=> Hydroxypyruvate + NADH + H+ (R01388, EC 1.1.1.29). Catalysed by glycerate dehydrogenase: N296_4779.
Step 4: D-Glycerate => 2-Phospho-D-glycerate. D-Glycerate + ATP <=> 2-Phospho-D-glycerate + ADP (R08572, EC 2.7.1.165). Catalysed by glycerate 2-kinase: N296_1541.
Step 5: 2-Phospho-D-glycerate <=> Phosphoenolpyruvate. Reaction R00658 (eno), as in step 5 of reaction sequence 3.
Step 6: Phosphoenolpyruvate => Oxaloacetate. Orthophosphate + Oxaloacetate <=> H2O + Phosphoenolpyruvate + CO2 (R00345, EC 4.1.1.31). Catalysed by phosphoenolpyruvate carboxylase: N296_3811.
Step 7: Oxaloacetate <=> (S)-Malate. Reaction R00342. No gene is listed for this step.
Step 8: (S)-Malate => L-Malyl-CoA. Reaction R01256. No gene is listed for this step.
Step 9: L-Malyl-CoA <=> Glyoxylate. Reaction R00473. No gene is listed for this step.
Step 10: Glyoxylate => Glycine. Reaction R00588. No gene is listed for this step.

[Reaction sequence 13 (genes listed for only part of it)]
Step 1: Acetyl-CoA + Oxaloacetate <=> Citrate. Reaction R00351 (gltA, N296_822), as in step 1 of reaction sequence 1.
Step 2: Citrate => cis-Aconitate. Reaction R01325 (acnB, acnA), as in step 2 of reaction sequence 1.
Step 3: cis-Aconitate => Isocitrate. Reaction R01900 (acnB, acnA), as in step 2 of reaction sequence 1.
Step 4: Isocitrate => Glyoxylate. Isocitrate <=> Succinate + Glyoxylate (R00479, EC 4.1.3.1). Catalysed by isocitrate/methylisocitrate lyase: N296_2714.
Step 5: Acetyl-CoA + Glyoxylate <=> (S)-Malate. (S)-Malate + CoA <=> Acetyl-CoA + H2O + Glyoxylate (R00472, EC 2.3.3.9). Catalysed by malate synthase: glcB (N296_494).
Step 6: (S)-Malate <=> Oxaloacetate. Reaction R00342. No gene is listed for this step.

[Further reactions]
  Acetyl-CoA => Malonyl-CoA. ATP + Acetyl-CoA + HCO3- <=> ADP + Orthophosphate + Malonyl-CoA (R00742, EC 6.4.1.2). Catalysed by acetyl-CoA carboxylase, biotin carboxylase subunit: accC (N296_5018), accC (N296_506); acetyl-CoA carboxylase carboxyl transferase subunit alpha: accA (N296_3763); acetyl-CoA carboxylase carboxyl transferase subunit beta: accD (N296_3221); acetyl-CoA carboxylase biotin carboxyl carrier protein: accB (N296_5017), N296_505.
  3-Hydroxypropionyl-CoA => Propenoyl-CoA. 3-Hydroxypropionyl-CoA <=> Propenoyl-CoA + H2O (R03045, EC 4.2.1.17). Catalysed by 3-hydroxyacyl-CoA dehydrogenase / enoyl-CoA hydratase / 3-hydroxybutyryl-CoA epimerase: N296_1785; 3-hydroxyacyl-CoA dehydrogenase / enoyl-CoA hydratase / 3-hydroxybutyryl-CoA epimerase / enoyl-CoA isomerase: fadB (N296_3120).
  Crotonoyl-CoA <=> (S)-3-Hydroxybutanoyl-CoA. (S)-3-Hydroxybutanoyl-CoA <=> Crotonoyl-CoA + H2O (R03026, EC 4.2.1.17). Catalysed by 3-hydroxyacyl-CoA dehydrogenase / enoyl-CoA hydratase / 3-hydroxybutyryl-CoA epimerase: N296_1785; 3-hydroxyacyl-CoA dehydrogenase / enoyl-CoA hydratase / 3-hydroxybutyryl-CoA epimerase / enoyl-CoA isomerase: fadB.
  (S)-3-Hydroxybutanoyl-CoA <=> Acetoacetyl-CoA. (S)-3-Hydroxybutanoyl-CoA + NAD+ <=> Acetoacetyl-CoA + NADH + H+ (R01975, EC 1.1.1.35). Catalysed by 3-hydroxyacyl-CoA dehydrogenase / enoyl-CoA hydratase / 3-hydroxybutyryl-CoA epimerase: N296_1785; 3-hydroxyacyl-CoA dehydrogenase / enoyl-CoA hydratase / 3-hydroxybutyryl-CoA epimerase / enoyl-CoA isomerase: fadB.
  Acetoacetyl-CoA <=> Acetyl-CoA. 2 Acetyl-CoA <=> CoA + Acetoacetyl-CoA (R00238, EC 2.3.1.9). Catalysed by acetyl-CoA C-acetyltransferase: N296_1784, N296_2064, N296_2626, N296_4054, N296_4951.
  Pyruvate => Phosphoenolpyruvate. ATP + Pyruvate + H2O <=> AMP + Phosphoenolpyruvate + Orthophosphate (R00199, EC 2.7.9.2). Catalysed by pyruvate, water dikinase: ppsA (N296_1818).
  (R)-3-Hydroxybutanoyl-CoA <=> Crotonoyl-CoA. (R)-3-Hydroxybutanoyl-CoA <=> Crotonoyl-CoA + H2O (R03027, EC 4.2.1.55). Catalysed by 3-hydroxybutyryl-CoA dehydratase: N296_3418.
  Pyruvate => Oxaloacetate. ATP + Pyruvate + HCO3- <=> ADP + Orthophosphate + Oxaloacetate (R00344, EC 6.4.1.1). Catalysed by pyruvate carboxylase subunit A: accC (N296_5622); pyruvate carboxylase subunit B: oadA (N296_5621).
  alpha-D-Glucose => alpha-D-Glucose 6-phosphate. ATP + alpha-D-Glucose <=> ADP + alpha-D-Glucose 6-phosphate (R01786, EC 2.7.1.2). Catalysed by glucokinase: glk (N296_3304).
  Hydrogen peroxide => Oxygen. 2 Hydrogen peroxide <=> Oxygen + 2 H2O (R00009, EC 1.11.1.6). Catalysed by catalase: catB (N296_2216), katA (N296_4368), katB (N296_4765).
  (S)-Malate <=> Pyruvate. (S)-Malate + NAD+ <=> Pyruvate + CO2 + NADH + H+ (R00214, EC 1.1.1.38). Catalysed by malate dehydrogenase (oxaloacetate-decarboxylating): N296_3594.
  Acetate => Acetyl-CoA. ATP + Acetate + CoA <=> AMP + Diphosphate + Acetyl-CoA (R00235, EC 6.2.1.1). Catalysed by acetyl-CoA synthetase: N296_2628, acs (N296_4897), acs (N296_915).
  10-Formyltetrahydrofolate => 5,10-Methenyltetrahydrofolate. 5,10-Methenyltetrahydrofolate + H2O <=> 10-Formyltetrahydrofolate + H+ (R01655, EC 3.5.4.9). Catalysed by methylenetetrahydrofolate dehydrogenase (NADP+) / methenyltetrahydrofolate cyclohydrolase: N296_1844.
  5,10-Methenyltetrahydrofolate => 5,10-Methylenetetrahydrofolate. 5,10-Methylenetetrahydrofolate + NADP+ <=> 5,10-Methenyltetrahydrofolate + NADPH (R01220, EC 1.5.1.5). Catalysed by methylenetetrahydrofolate dehydrogenase (NADP+) / methenyltetrahydrofolate cyclohydrolase: N296_1844.
  5,10-Methylenetetrahydrofolate => 5-Methyltetrahydrofolate. 5-Methyltetrahydrofolate + NAD+ <=> 5,10-Methylenetetrahydrofolate + NADH + H+ (R07168, EC 1.5.1.54). Catalysed by methylenetetrahydrofolate reductase (NADH): metF (N296_441).
  Propanoyl-CoA => Propenoyl-CoA. Electron-transferring flavoprotein + Propanoyl-CoA <=> Reduced electron-transferring flavoprotein + Propenoyl-CoA (R04432, EC 1.3.8.1). Catalysed by butyryl-CoA dehydrogenase: N296_2625.
  3-Oxopropanoate => Acetyl-CoA. 3-Oxopropanoate + CoA + NAD+ <=> Acetyl-CoA + CO2 + NADH + H+ (R00705, EC 1.2.1.18, 1.2.1.27). Catalysed by malonate-semialdehyde dehydrogenase (acetylating) / methylmalonate-semialdehyde dehydrogenase: mmsA (N296_136), mmsA (N296_3694), mmsA (N296_772).
  3-Oxopropanoate => Acetyl-CoA. 3-Oxopropanoate + CoA + NADP+ <=> Acetyl-CoA + CO2 + NADPH + H+ (R00706, EC 1.2.1.18). Catalysed by malonate-semialdehyde dehydrogenase (acetylating) / methylmalonate-semialdehyde dehydrogenase: mmsA.
  Oxaloacetate => Phosphoenolpyruvate. ATP + Oxaloacetate <=> ADP + Phosphoenolpyruvate + CO2 (R00341, EC 4.1.1.49). Catalysed by phosphoenolpyruvate carboxykinase (ATP): pckA (N296_5370).
  (S)-Malate <=> Pyruvate + CO2. (S)-Malate + NADP+ <=> Pyruvate + CO2 + NADPH + H+ (R00216, EC 1.1.1.40). Catalysed by malate dehydrogenase (oxaloacetate-decarboxylating)(NADP+): N296_5219.
  D-Ribose 5-phosphate <=> 5-Phospho-alpha-D-ribose 1-diphosphate. ATP + D-Ribose 5-phosphate <=> AMP + 5-Phospho-alpha-D-ribose 1-diphosphate (R01049, EC 2.7.6.1). Catalysed by ribose-phosphate pyrophosphokinase: prs (N296_4826).
  Pyruvate => Acetyl-CoA. Pyruvate + CoA + NAD+ <=> Acetyl-CoA + CO2 + NADH + H+ (R00209, EC 1.2.1.104). Catalysed by pyruvate dehydrogenase E1 component: aceE (N296_5188); dihydrolipoyl dehydrogenase: lpdA; pyruvate dehydrogenase E2 component (dihydrolipoyllysine-residue acetyltransferase): acoC (N296_4284), aceF (N296_5189).
  Crotonoyl-CoA => Butanoyl-CoA. Butanoyl-CoA + NAD+ <=> Crotonoyl-CoA + NADH + H+ (R01171, EC 1.3.1.44). Catalysed by enoyl-[acyl-carrier protein] reductase / trans-2-enoyl-CoA reductase (NAD+): N296_3055.
  Butanoyl-CoA => Crotonoyl-CoA. Butanoyl-CoA + FAD <=> FADH2 + Crotonoyl-CoA (R01175, EC 1.3.8.1). Catalysed by butyryl-CoA dehydrogenase: N296_2625.
  (S)-3-Hydroxybutanoyl-CoA <=> Acetoacetyl-CoA. (S)-3-Hydroxybutanoyl-CoA + NADP+ <=> Acetoacetyl-CoA + NADPH + H+ (R01976, EC 1.1.1.157). Catalysed by 3-hydroxybutyryl-CoA dehydrogenase: N296_1673, N296_3714.
  D-Glyceraldehyde 3-phosphate => 3-Phospho-D-glycerate. D-Glyceraldehyde 3-phosphate + NADP+ + H2O <=> 3-Phospho-D-glycerate + NADPH + H+ (R01058, EC 1.2.1.9). Catalysed by glyceraldehyde-3-phosphate dehydrogenase (NADP+): N296_2397.
  2-Oxoglutarate => Succinyl-CoA. 2-Oxoglutarate + CoA + NAD+ <=> Succinyl-CoA + CO2 + NADH + H+ (R08549, EC 1.2.1.105). Catalysed by 2-oxoglutarate dehydrogenase E1 component: sucA; dihydrolipoyl dehydrogenase: lpdA; 2-oxoglutarate dehydrogenase E2 component (dihydrolipoamide succinyltransferase): sucB.
  alpha-D-Glucose 6-phosphate <=> beta-D-Fructose 6-phosphate (R02740, EC 5.3.1.9). Catalysed by glucose-6-phosphate isomerase: N296_4896.
  L-Serine => Ammonia + Pyruvate. L-Serine <=> Pyruvate + Ammonia (R00220, EC 4.3.1.17, 4.3.1.19). Catalysed by L-serine dehydratase: N296_2516, N296_5564; threonine dehydratase: ilvA (N296_1366), ilvA (N296_339), N296_878.
  Ammonia => Carbamoyl phosphate. ATP + Ammonia + HCO3- <=> ADP + Carbamoyl phosphate + H2O (R00150, EC 2.7.2.2). Catalysed by carbamate kinase: arcC (N296_5350).
  Formate => CO2. Formate + NAD+ <=> H+ + CO2 + NADH (R00519, EC 1.17.1.9). Catalysed by formate dehydrogenase major subunit: N296_4979, N296_4980; formate dehydrogenase iron-sulfur subunit: fdxH (N296_4978); formate dehydrogenase subunit gamma: N296_4977.
  D-Gluconic acid => 6-Phospho-D-gluconate. ATP + D-Gluconic acid <=> ADP + 6-Phospho-D-gluconate (R01737, EC 2.7.1.12). Catalysed by gluconokinase: N296_2394.
  Formaldehyde => Formate. S-Formylglutathione + H2O <=> Formate + Glutathione (R00527, EC 3.1.2.12). Catalysed by S-formylglutathione hydrolase: fghA (N296_3752).
  Formaldehyde => Formate. Formaldehyde + NAD+ + H2O <=> Formate + NADH + H+ (R00604, EC 1.2.1.46). Catalysed by glutathione-independent formaldehyde dehydrogenase: fdhA (N296_5607).
  Formaldehyde => Formate. S-(Hydroxymethyl)glutathione + NAD+ <=> S-Formylglutathione + NADH + H+ (R06983, EC 1.1.1.284). Catalysed by S-(hydroxymethyl)glutathione dehydrogenase / alcohol dehydrogenase: N296_3753.

The pathway described above: Carbon metabolism - Pseudomonas aeruginosa PAO1-VE2
KEGG pathway paei01200
Class: Pathway map

[Modules complete in this genome]
  Serine biosynthesis, glycerate-3P => serine (M00020)
  Cysteine biosynthesis, serine => cysteine (M00021)
  Citrate cycle, first carbon oxidation, oxaloacetate => 2-oxoglutarate (M00010)
  Citrate cycle, second carbon oxidation, 2-oxoglutarate => oxaloacetate (M00011)
  Glycolysis, core module involving three-carbon compounds (M00002)
  PRPP biosynthesis, ribose-5P => PRPP (M00005)
  Pentose phosphate pathway, non-oxidative phase, fructose-6P => ribose-5P (M00007)
  Entner-Doudoroff pathway, glucose-6P => glyceraldehyde-3P + pyruvate (M00008)
  Citrate cycle (TCA cycle, Krebs cycle) (M00009)
  Glycine cleavage system (M00621)
  Phosphate acetyltransferase-acetate kinase pathway, acetyl-CoA => acetate (M00579)
  Pyruvate oxidation, pyruvate => acetyl-CoA (M00307)
  Methylcitrate cycle (M00982)
